Fatty Acid Metabolism in an organism or community that the file does not name
Subsystem of SRR9219867.asm1 (Gibbons-Lab/2021_microbiome_course_data), a genome-scale metabolic model of an organism or community that the file does not name. It holds 141 reactions and 16 genes.
The model file names no subsystems; reactions are grouped by the subsystem or pathway that their identifiers have in BiGG, VMH, KEGG or MetaCyc, so a group may be only a fragment of its pathway.

1. 3R 3 Hydroxypentanoyl CoA reductase
   3-Hydroxypentoyl-CoA + NADP+ -> 3 Oxopentanoyl CoA + H+ + NADPH  (cytosol)
   Genes: k141_84_91

2. 3 Oxopentanoyl CoA thiolase
   3 Oxopentanoyl CoA + CoA -> Acetyl-CoA + Propanoyl-CoA  (cytosol)
   Genes: k141_84_90

3. Fatty acid synthase  n C80   lumped reaction, EC 2.3.1.85
   Acetyl-CoA + 8 H+ + 3 Malonyl CoA + 6 NADPH -> 3 CO2 + 4 CoA + 2 H2O + 6 NADP+ + Octanoate (n-C8:0)  (cytosol)
   Genes: k141_13_22 and k141_267_23

4. Fatty acid synthase  n C100, EC 2.3.1.85
   3 H+ + Malonyl CoA + 2 NADPH + Octanoate (n-C8:0) -> CO2 + CoA + Decanoate (n-C10:0) + H2O + 2 NADP+  (cytosol)
   Genes: k141_13_22 and k141_267_23

5. Fatty acid synthase  n C120, EC 2.3.1.85
   Decanoate (n-C10:0) + 3 H+ + Malonyl CoA + 2 NADPH -> CO2 + CoA + Dodecanoate (n-C12:0) + H2O + 2 NADP+  (cytosol)
   Genes: k141_13_22 and k141_267_23

6. Fatty acid synthase  n C140, EC 2.3.1.85
   Dodecanoate (n-C12:0) + 3 H+ + Malonyl CoA + 2 NADPH -> CO2 + CoA + H2O + 2 NADP+ + Tetradecanoate (n-C14:0)  (cytosol)
   Genes: k141_225_53 or (k141_13_22 and k141_267_23)

7. Fatty acid oxidation (tetradecanoate)
   ATP + 7 CoA + 6 FAD + 6 H2O + 6 NAD+ + Tetradecanoate (n-C14:0) -> 7 Acetyl-CoA + AMP + 6 FADH2 + 6 H+ + 6 NADH + Diphosphate  (cytosol)
   Genes: k141_53_1 and k141_91_157

8. Fatty acid synthase  n C160, EC 2.3.1.85
   3 H+ + Malonyl CoA + 2 NADPH + Tetradecanoate (n-C14:0) -> CO2 + CoA + H2O + Hexadecanoate (n-C16:0) + 2 NADP+  (cytosol)
   Genes: k141_13_22 and k141_267_23

9. Fatty acid oxidation (n-C16:0)
   ATP + 8 CoA + 7 FAD + 7 H2O + Hexadecanoate (n-C16:0) + 7 NAD+ -> 8 Acetyl-CoA + AMP + 7 FADH2 + 7 H+ + 7 NADH + Diphosphate  (cytosol)
   Genes: k141_53_1 and k141_91_157

10. Fatty acid synthase  n C180, EC 2.3.1.85
   3 H+ + Hexadecanoate (n-C16:0) + Malonyl CoA + 2 NADPH -> CO2 + CoA + H2O + 2 NADP+ + Octadecanoate (n-C18:0)  (cytosol)
   Genes: k141_13_22 and k141_267_23

11. Fatty acid oxidation (octadecanoate)
   ATP + 9 CoA + 8 FAD + 8 H2O + 8 NAD+ + Octadecanoate (n-C18:0) -> 9 Acetyl-CoA + AMP + 8 FADH2 + 8 H+ + 8 NADH + Diphosphate  (cytosol)
   Genes: k141_53_1 and k141_91_157

12. Fatty acid synthase  n C181
   4 H+ + Hexadecanoate (n-C16:0) + Malonyl CoA + 3 NADPH + O2 -> CO2 + CoA + 3 H2O + 3 NADP+ + Octadecenoate (n-C18:1)  (cytosol)
   Genes: k141_13_22 and k141_267_23

13. FAO10
   ATP + 9 CoA + 7 FAD + 8 H2O + 8 NAD+ + Octadecenoate (n-C18:1) -> 9 Acetyl-CoA + AMP + 7 FADH2 + 8 H+ + 8 NADH + Diphosphate  (cytosol)
   Genes: k141_53_1 and k141_91_157

14. Fatty acid synthase  n C161
   4 H+ + Malonyl CoA + 3 NADPH + O2 + Tetradecanoate (n-C14:0) -> CO2 + CoA + 3 H2O + Hexadecenoate (n-C16:1) + 3 NADP+  (cytosol)
   Genes: k141_13_22 and k141_267_23

15. FAO11
   ATP + 8 CoA + 6 FAD + 7 H2O + Hexadecenoate (n-C16:1) + 7 NAD+ -> 8 Acetyl-CoA + AMP + 6 FADH2 + 7 H+ + 7 NADH + Diphosphate  (cytosol)
   Genes: k141_53_1 and k141_91_157

16. Long-Chain-Fatty-Acid Coenzyme A Ligase
   ATP + CoA + Dodecanoate (n-C12:0) -> AMP + Dodecanoyl-CoA (n-C12:0CoA) + Diphosphate  (cytosol)
   Genes: k141_13_17 or k141_163_3 or k141_197_22 or k141_88_112

17. Acyl CoA dehydrogenase  acyl CoA dehydrogenase  oleicyl CoA   C181d9
   FAD + Octadecenoyl-CoA (n-C18:1CoA) <-> FADH2 + Trans cis octadeca 2 9 dienoyl CoA  (cytosol)
   Genes: k141_233_80

18. 3 hydroxyacyl CoA dehydratase  3 hydroxy  9Z  octadecenyl CoA
   S 3 hydroxy 9Z octadecenyl CoA <-> H2O + Trans cis octadeca 2 9 dienoyl CoA  (cytosol)
   Genes: k141_282_75 or k141_84_91

19. 3 hydroxyacyl CoA dehydratase  3 hydroxy  11Z  octadecenyl CoA
   3 hydroxy 11Z octadecenyl CoA <-> H2O + Trans cis octadeca 2 11 dienoyl CoA  (cytosol)
   Genes: k141_282_75 or k141_84_91

20. Acyl CoA dehydrogenase  vaccenyl CoA
   FAD + Vaccenyl coenzyme A <-> FADH2 + Trans cis octadeca 2 11 dienoyl CoA  (cytosol)
   Genes: k141_233_80

21. 3 hydroxyacyl CoA dehydratase  3 hydroxy  9Z  hexadecenyl CoA
   S 3 hydroxy 9Z hexadecenyl CoA <-> H2O + (E)-hexadec-2-enoyl-CoA  (cytosol)
   Genes: k141_282_75 or k141_84_91

22. Acyl CoA dehydrogenase  cis hexadec 9 enoyl CoA
   FAD + Hexadecenoyl-CoA (n-C16:1CoA) <-> FADH2 + (E)-hexadec-2-enoyl-CoA  (cytosol)
   Genes: k141_233_80

23. 3 hydroxyacyl CoA dehydratase  3 hydroxy  7Z  tetradecenyl CoA
   S 3 hydroxy 7Z tetradecenyl CoA <-> H2O + Trans cis tetradeca 2 7 dienoyl CoA  (cytosol)
   Genes: k141_282_75 or k141_84_91

24. Acyl CoA dehydrogenase  cis tetradec 7 enoyl CoA
   FAD + Tetradecenoyl-CoA (n-C14:1CoA) <-> FADH2 + Trans cis tetradeca 2 7 dienoyl CoA  (cytosol)
   Genes: k141_233_80

25. 3 hydroxyacyl CoA dehydratase  3 hydroxy  5Z  dodedecenyl CoA
   S 3 hydroxy 5Z dodedecenyl CoA <-> Trans cis dodedeca 2 5 dienoyl CoA + H2O  (cytosol)
   Genes: k141_282_75 or k141_84_91

26. Acyl CoA dehydrogenase  cis dodedec 5 enoyl CoA  C121d5
   Cis dodedec 5 enoyl CoA + FAD + H+ <-> Trans cis dodedeca 2 5 dienoyl CoA + FADH2  (cytosol)
   Genes: k141_233_80

27. 3 hydroxyacyl CoA dehydratase  3 hydroxy  7Z  hexadecenyl CoA
   S 3 hydroxy 7Z hexadecenyl CoA <-> H2O + Trans cis hexadeca 2 7 dienoyl CoA  (cytosol)
   Genes: k141_282_75 or k141_84_91

28. Acyl CoA dehydrogenase  cis hexadec 7 enoyl CoA
   FAD + Cis hexadec 7 enoyl CoA <-> FADH2 + Trans cis hexadeca 2 7 dienoyl CoA  (cytosol)
   Genes: k141_233_80

29. 3 hydroxyacyl CoA dehydratase  3 hydroxy  5Z  tetradecenyl CoA
   3-hydroxy-(5Z)-dodecenoyl-CoA <-> H2O + Trans cis tetradeca 2 5 dienoyl CoA  (cytosol)
   Genes: k141_282_75 or k141_84_91

30. Acyl CoA dehydrogenase  cis tetradec 5 enoyl CoA
   FAD + Cis tetradec 5 enoyl CoATetradecenoyl CoA n C141d5CoA <-> FADH2 + Trans cis tetradeca 2 5 dienoyl CoA  (cytosol)
   Genes: k141_233_80

31. 3 hydroxyacyl CoA dehydratase  3 hydroxy  6Z  octadecenyl CoA
   S 3 hydroxy 6Z octadecenyl CoA <-> H2O + Trans cis octadeca 2 6 dienoyl CoA  (cytosol)
   Genes: k141_282_75 or k141_84_91

32. Acyl CoA dehydrogenase  petroselenyl CoA
   FAD + Petroselenic coenzyme A + 2 H+ <-> FADH2 + Trans cis octadeca 2 6 dienoyl CoA  (cytosol)
   Genes: k141_233_80

33. 3 hydroxyacyl CoA dehydratase  3 hydroxy  4Z  hexadecenyl CoA
   S 3 hydroxy 4Z hexadecenyl CoA <-> H2O + Trans cis hexadeca 2 4 dienoyl CoA  (cytosol)
   Genes: k141_282_75 or k141_84_91

34. Acyl CoA dehydrogenase  cis hexadec 4 enoyl CoA
   FAD + Cis hexadec 4 enoyl CoA + H+ <-> FADH2 + Trans cis hexadeca 2 4 dienoyl CoA  (cytosol)
   Genes: k141_233_80

35. 3 hydroxyacyl CoA dehydratase  3 hydroxy  9Z 12Z  octadec dienyl CoA
   S 3 hydroxy 9Z 12Z octadecedienyl CoA <-> H2O + Trans cis cis octadeca 2 9 12 trienoyl CoA  (cytosol)
   Genes: k141_282_75 or k141_84_91

36. Acyl CoA dehydrogenase  linoleic coenzyme A
   FAD + Linoleic coenzyme A <-> FADH2 + Trans cis cis octadeca 2 9 12 trienoyl CoA + 2 H+  (cytosol)
   Genes: k141_233_80

37. 3 hydroxyacyl CoA dehydratase  3 hydroxy  7Z 10Z  hexadec dienyl CoA
   3-hydroxy-(7Z,10Z)-hexadecadienoyl-CoA <-> H2O + Trans cis cis hexadeca 2 7 10 trienoyl CoA  (cytosol)
   Genes: k141_282_75 or k141_84_91

38. Acyl CoA dehydrogenase  cis cis hexadec 7 10 dienoyl CoA
   FAD + Cis cis hexadec 7 10 dienoyl CoA <-> FADH2 + Trans cis cis hexadeca 2 7 10 trienoyl CoA  (cytosol)
   Genes: k141_233_80

39. 3 hydroxyacyl CoA dehydratase  3 hydroxy  5Z 8Z  tetradec dienyl CoA
   S 3 hydroxy 5Z 8Z tetradecedienyl CoA <-> H2O + Trans cis cis tetradec 2 5 8 trienoyl CoA  (cytosol)
   Genes: k141_282_75 or k141_84_91

40. Acyl CoA dehydrogenase  cis cis tetradec 5 8 dienoyl CoA
   FAD + Cis cis tetradec 5 8 dienoyl CoA <-> FADH2 + Trans cis cis tetradec 2 5 8 trienoyl CoA  (cytosol)
   Genes: k141_233_80

41. 3 hydroxyacyl CoA dehydratase  3 hydroxy  6Z  dodedecenyl CoA
   S 3 hydroxy 6Z dodedecenyl CoA <-> Trans cis dodedec 2 6 dienoyl CoA + H2O  (cytosol)
   Genes: k141_282_75 or k141_84_91

42. 3 hydroxyacyl CoA dehydratase  3 hydroxy  4Z  decenyl CoA
   3 Hydroxy 4Z decenoyl CoA <-> 2 trans 4 cis decadienoyl CoA + H2O  (cytosol)
   Genes: k141_282_75 or k141_84_91

43. 2 4 dienoyl CoA reductase
   2 trans 4 cis decadienoyl CoA + H+ + NADPH -> Trans-Dec-2-enoyl-CoA + NADP+  (cytosol)
   Genes: k141_209_16

44. Acyl CoA dehydrogenase  4 cis decenoyl CoA
   4 cis decenoyl CoA + FAD + 2 H+ <-> 2 trans 4 cis decadienoyl CoA + FADH2  (cytosol)
   Genes: k141_233_80

45. Fatty acid  CoA ligase  tetradecenoate, EC 6.2.1.3
   ATP + CoA + Tetradecenoate (n-C14:1) -> AMP + Diphosphate + Tetradecenoyl-CoA (n-C14:1CoA)  (cytosol)
   Genes: k141_13_17 or k141_163_3 or k141_197_22 or k141_88_112

46. Fatty acid CoA ligase  octadecenoate transport via vectoral Co A coupling
   ATP [cytosol] + CoA [cytosol] + H+ [periplasm] + Vaccenic acid [periplasm] -> AMP [cytosol] + H+ [cytosol] + Diphosphate [cytosol] + Vaccenyl coenzyme A [cytosol]
   Genes: k141_88_112

47. Palmitoyl Coenzyme A Hydrolase
   H2O + Vaccenyl coenzyme A -> CoA + H+ + Vaccenic acid  (cytosol)
   Genes: k141_240_9

48. Fatty acid CoA ligase  petroselenic acid transport via vectoral Co A coupling
   ATP [cytosol] + CoA [cytosol] + H+ [periplasm] + Petroselaidic acid [periplasm] -> AMP [cytosol] + H+ [cytosol] + Diphosphate [cytosol] + Petroselenic coenzyme A [cytosol]
   Genes: k141_88_112

49. Fatty acid CoA ligase  linoleic acid transport via vectoral Co A coupling
   ATP [cytosol] + CoA [cytosol] + H+ [periplasm] + Linoleic acid (all cis C18:2) n-6 [periplasm] -> AMP [cytosol] + H+ [cytosol] + Linoleic coenzyme A [cytosol] + Diphosphate [cytosol]
   Genes: k141_88_112

50. Linoleoyl-CoA hydrolase (18:2(9Z,12Z)), EC 3.1.2.2
   H2O + Linoleic coenzyme A -> CoA + H+ + Linoleic acid (all cis C18:2) n-6  (cytosol)
   Genes: k141_240_9

51. Fatty acid  CoA ligase  hexanoate
   ATP + CoA + Hexanoate (n-C6:0) -> AMP + Hexanoyl-CoA (n-C6:0CoA) + Diphosphate  (cytosol)
   Genes: k141_88_112

52. Fatty acid  CoA ligase  heptanoate transport via vectoral Co A coupling
   ATP [cytosol] + CoA [cytosol] + H+ [periplasm] + Heptanoate [periplasm] -> AMP [cytosol] + H+ [cytosol] + Heptanoyl-COA [cytosol] + Diphosphate [cytosol]
   Genes: k141_88_112

53. Acyl CoA dehydrogenase  heptanoyl CoA
   FAD + Heptanoyl-COA + 2 H+ <-> FADH2 + Hep 2 enoyl CoA  (cytosol)
   Genes: k141_233_80

54. 3 hydroxyacyl CoA dehydratase  3 hydroxyheptanoyl CoA
   H2O + Hep 2 enoyl CoA <-> 3 Hydroxyheptanoyl CoA  (cytosol)
   Genes: k141_282_75 or k141_84_91

55. 3 hydroxyacyl CoA dehydrogenase   3 oxoheptaryl CoA
   3 Hydroxyheptanoyl CoA + NAD+ -> 3 oxoheptanoyl CoA + H+ + NADH  (cytosol)
   Genes: k141_84_91

56. Acetyl CoA C acyltransferase  3 oxoheptaryl CoA
   3 oxoheptanoyl CoA + CoA -> Acetyl-CoA + Pentanoyl-CoA  (cytosol)
   Genes: k141_84_90 or k141_91_34

57. Fatty acid CoA thioesterase  pentanoate
   H2O + Pentanoyl-CoA -> CoA + H+ + Pentanoate  (cytosol)
   Genes: k141_240_9

58. Fatty acid  CoA ligase  pentanoate
   ATP + CoA + Pentanoate -> AMP + Diphosphate + Pentanoyl-CoA  (cytosol)
   Genes: k141_88_112

59. Fatty acid CoA thioesterase  heptanoate
   H2O + Heptanoyl-COA -> CoA + H+ + Heptanoate  (cytosol)
   Genes: k141_240_9

60. Acyl-CoA synthetase (7:0)
   ATP + CoA + Heptanoate -> AMP + Heptanoyl-COA + Diphosphate  (cytosol)
   Genes: k141_88_112

61. Fatty acid  CoA ligase  nonanoic acid transport via vectoral Co A coupling
   ATP [cytosol] + CoA [cytosol] + H+ [periplasm] + Nonanoate [periplasm] -> AMP [cytosol] + H+ [cytosol] + Nonanoyl CoA [cytosol] + Diphosphate [cytosol]
   Genes: k141_88_112

62. Acyl CoA dehydrogenase  nonanoyl CoA
   FAD + Nonanoyl CoA <-> FADH2 + Nona 2 enoyl CoA + 2 H+  (cytosol)
   Genes: k141_233_80

63. 3 hydroxyacyl CoA dehydratase  3 hydroxynonanoyl CoA
   H2O + Nona 2 enoyl CoA <-> 3 Hydroxynonanoyl CoA  (cytosol)
   Genes: k141_282_75 or k141_84_91

64. 3 hydroxyacyl CoA dehydrogenase  3 oxononaryl CoA
   3 Hydroxynonanoyl CoA + NAD+ -> 3 Oxononanoyl CoA + H+ + NADH  (cytosol)
   Genes: k141_84_91

65. Acetyl CoA C acyltransferase  3 oxononaryl CoA
   3 Oxononanoyl CoA + CoA -> Acetyl-CoA + Heptanoyl-COA  (cytosol)
   Genes: k141_84_90 or k141_91_34

66. Fatty acid CoA thioesterase  nonanoate
   H2O + Nonanoyl CoA -> CoA + H+ + Nonanoate  (cytosol)
   Genes: k141_240_9

67. Fatty acid  CoA ligase  nonanoic acid
   ATP + CoA + Nonanoate -> AMP + Nonanoyl CoA + Diphosphate  (cytosol)
   Genes: k141_88_112

68. Fatty acid  CoA ligase  Phenyl decanoate transport via vectoral Co A coupling
   ATP [cytosol] + CoA [cytosol] + H+ [periplasm] + 10 Phenyldecanoic acid [periplasm] -> AMP [cytosol] + H+ [cytosol] + Phenyl Decanoyl CoA Phe C100CoA [cytosol] + Diphosphate [cytosol]
   Genes: k141_88_112

69. Acyl CoA dehydrogenase  Phenyldecanoyl CoA
   FAD + Phenyl Decanoyl CoA Phe C100CoA + 2 H+ <-> FADH2 + Phenyl deca 2 enoyl CoA  (cytosol)
   Genes: k141_233_80

70. 3 hydroxyacyl CoA dehydratase  3 hydroxyphenyldecanoyl CoA
   H2O + Phenyl deca 2 enoyl CoA <-> 3 Hydroxyphenyldecanoyl CoA  (cytosol)
   Genes: k141_282_75 or k141_84_91

71. 3 hydroxyacyl CoA dehydrogenase  3 oxophenydecanoyl CoA
   3 Hydroxyphenyldecanoyl CoA + NAD+ -> 3 Oxophenyldecanoyl CoA + H+ + NADH  (cytosol)
   Genes: k141_84_91

72. Acetyl CoA C acyltransferase  3 oxophenyldecanoyl CoA
   3 Oxophenyldecanoyl CoA + CoA -> Acetyl-CoA + Phenyl Octanoyl CoA Phe C80CoA  (cytosol)
   Genes: k141_84_90

73. Acyl CoA dehydrogenase  Phenyloctanoyl CoA
   FAD + Phenyl Octanoyl CoA Phe C80CoA + 2 H+ <-> FADH2 + Phenyl octa 2 enoyl CoA  (cytosol)
   Genes: k141_233_80

74. 3 hydroxyacyl CoA dehydratase  3 hydroxyphenyloctanoyl CoA
   H2O + Phenyl octa 2 enoyl CoA <-> 3 Hydroxyphenyloctanoyl CoA  (cytosol)
   Genes: k141_282_75 or k141_84_91

75. 3 hydroxyacyl CoA dehydrogenase  3 oxophenyoctanoyl CoA
   3 Hydroxyphenyloctanoyl CoA + NAD+ -> 3 Oxophenyloctanoyl CoA + H+ + NADH  (cytosol)
   Genes: k141_84_91

76. Acetyl CoA C acyltransferase  3 oxophenyloctanoyl CoA
   3 Oxophenyloctanoyl CoA + CoA -> Acetyl-CoA + Phenyl Hexanoyl CoA Phe C160CoA  (cytosol)
   Genes: k141_84_90

77. Acyl CoA dehydrogenase  Phenylhexanoyl CoA
   FAD + Phenyl Hexanoyl CoA Phe C160CoA + 2 H+ <-> FADH2 + Phenyl hexa 2 enoyl CoA  (cytosol)
   Genes: k141_233_80

78. 3 hydroxyacyl CoA dehydratase  3 hydroxyphenylhexanoyl CoA
   H2O + Phenyl hexa 2 enoyl CoA <-> 3 Hydroxyphenylhexanoyl CoA  (cytosol)
   Genes: k141_282_75 or k141_84_91

79. 3 hydroxyacyl CoA dehydrogenase  3 oxophenyhexanoyl CoA
   3 Hydroxyphenylhexanoyl CoA + NAD+ -> 3 Oxophenylhexanoyl CoA + H+ + NADH  (cytosol)
   Genes: k141_84_91

80. Acetyl CoA C acyltransferase  3 oxophenylhexanoyl CoA
   3 Oxophenylhexanoyl CoA + CoA -> Acetyl-CoA + 4 Phenyl butyryl CoA Phe C4CoA  (cytosol)
   Genes: k141_84_90

81. Acyl CoA dehydrogenase  Phenylbutyryl CoA
   FAD + 4 Phenyl butyryl CoA Phe C4CoA + 2 H+ <-> FADH2 + 4 Phenyl but 2 enoyl CoA  (cytosol)
   Genes: k141_233_80

82. 3 hydroxyacyl CoA dehydratase  3 hydroxyphenylbutyryl CoA
   H2O + 4 Phenyl but 2 enoyl CoA <-> 3 Hydroxyphenylbutanoyl CoA  (cytosol)
   Genes: k141_282_75 or k141_84_91

83. 3 hydroxyacyl CoA dehydrogenase  3 oxophenybutyryl CoA
   3 Hydroxyphenylbutanoyl CoA + NAD+ -> 3 Oxophenylbutanoyl CoA + H+ + NADH  (cytosol)
   Genes: k141_84_91

84. Acetyl CoA C acyltransferase  3 oxophenylbutyryl CoA
   3 Oxophenylbutanoyl CoA + CoA -> Acetyl-CoA + Phenylacetyl-CoA  (cytosol)
   Genes: k141_84_90

85. Fatty acid  CoA ligase  Phenyl pentanoate transport via vectoral Co A coupling
   ATP [cytosol] + CoA [cytosol] + H+ [periplasm] + 5 phenylvaleric acid [periplasm] -> AMP [cytosol] + H+ [cytosol] + Diphosphate [cytosol] + Phenyl Pentanoyl CoA Phe C50CoA [cytosol]
   Genes: k141_88_112

86. Acyl CoA dehydrogenase  Phenylpentanoyl CoA
   FAD + Phenyl Pentanoyl CoA Phe C50CoA + 2 H+ <-> FADH2 + Phenyl pent 2 enoyl CoA  (cytosol)
   Genes: k141_233_80

87. 3 hydroxyacyl CoA dehydratase  3 hydroxyphenylpentanoyl CoA
   H2O + Phenyl pent 2 enoyl CoA <-> 3 Hydroxyphenylpentanoyl CoA  (cytosol)
   Genes: k141_282_75 or k141_84_91

88. 3 hydroxyacyl CoA dehydrogenase  3 oxophenypentanoyl CoA
   3 Hydroxyphenylpentanoyl CoA + NAD+ -> 3 Oxophenylpentanoyl CoA + H+ + NADH  (cytosol)
   Genes: k141_84_91

89. Acetyl CoA C acyltransferase  3 oxophenylpentaoyl CoA
   3 Oxophenylpentanoyl CoA + CoA -> Acetyl-CoA + 3 Phenyl propionyl CoA Phe C30 CoA  (cytosol)
   Genes: k141_84_90

90. Acyl CoA dehydrogenase  Phenylpropionyl CoA
   FAD + 3 Phenyl propionyl CoA Phe C30 CoA + 2 H+ <-> Cinnamoyl CoA + FADH2  (cytosol)
   Genes: k141_233_80

91. Cinnamoyl CoA Hydrolase
   Cinnamoyl CoA + H2O -> Trans-Cinnamate + CoA + H+  (cytosol)

92. Fatty acid  CoA ligase  Phenyl hexanoate transport via vectoral Co A coupling
   ATP [cytosol] + CoA [cytosol] + H+ [periplasm] + 6 Phenylhexanoic acid [periplasm] -> AMP [cytosol] + H+ [cytosol] + Phenyl Hexanoyl CoA Phe C160CoA [cytosol] + Diphosphate [cytosol]
   Genes: k141_88_112

93. Fatty acid  CoA ligase  Phenyl heptanoate transport via vectoral Co A coupling
   ATP [cytosol] + CoA [cytosol] + H+ [periplasm] + 7 Phenylheptanoic acid [periplasm] -> AMP [cytosol] + H+ [cytosol] + Phenyl Heptanoyl CoA Phe C70CoA [cytosol] + Diphosphate [cytosol]
   Genes: k141_88_112

94. Acyl CoA dehydrogenase  Phenylheptanoyl CoA
   FAD + Phenyl Heptanoyl CoA Phe C70CoA + 2 H+ <-> FADH2 + Phenyl hepta 2 enoyl CoA  (cytosol)
   Genes: k141_233_80

95. 3 hydroxyacyl CoA dehydratase  3 hydroxyphenylheptanoyl CoA
   H2O + Phenyl hepta 2 enoyl CoA <-> 3 Hydroxyphenylheptanoyl CoA  (cytosol)
   Genes: k141_282_75 or k141_84_91

96. 3 hydroxyacyl CoA dehydrogenase  3 oxophenyheptanoyl CoA
   3 Hydroxyphenylheptanoyl CoA + NAD+ -> 3 Oxophenylheptanoyl CoA + H+ + NADH  (cytosol)
   Genes: k141_84_91

97. Acetyl CoA C acyltransferase  3 oxophenylheptanoyl CoA
   3 Oxophenylheptanoyl CoA + CoA -> Acetyl-CoA + Phenyl Pentanoyl CoA Phe C50CoA  (cytosol)
   Genes: k141_84_90

98. Fatty acid  CoA ligase  Phenyl octanoate transport via vectoral Co A coupling
   ATP [cytosol] + CoA [cytosol] + H+ [periplasm] + 8 Phenyloctanoic acid [periplasm] -> AMP [cytosol] + H+ [cytosol] + Phenyl Octanoyl CoA Phe C80CoA [cytosol] + Diphosphate [cytosol]
   Genes: k141_88_112

99. Fatty acid  CoA ligase  Phenyl nonanoate transport via vectoral Co A coupling
   ATP [cytosol] + CoA [cytosol] + H+ [periplasm] + 9 Phenylnonanoic acid [periplasm] -> AMP [cytosol] + H+ [cytosol] + Phenyl nonanoyl CoA Phe C90CoA [cytosol] + Diphosphate [cytosol]
   Genes: k141_88_112

100. Acyl CoA dehydrogenase  Phenylnonanoyl CoA
   FAD + Phenyl nonanoyl CoA Phe C90CoA + 2 H+ <-> FADH2 + Phenyl nona 2 enoyl CoA  (cytosol)
   Genes: k141_233_80

101. 3 hydroxyacyl CoA dehydratase  3 hydroxyphenylnonanoyl CoA
   H2O + Phenyl nona 2 enoyl CoA <-> 3 Hydroxyphenylnonanoyl CoA  (cytosol)
   Genes: k141_282_75 or k141_84_91

102. 3 hydroxyacyl CoA dehydrogenase  3 oxophenynonanoyl CoA
   3 Hydroxyphenylnonanoyl CoA + NAD+ -> 3 Oxophenylnonanoyl CoA + H+ + NADH  (cytosol)
   Genes: k141_84_91

103. Acetyl CoA C acyltransferase  3 oxophenylnonanoyl CoA
   3 Oxophenylnonanoyl CoA + CoA -> Acetyl-CoA + Phenyl Heptanoyl CoA Phe C70CoA  (cytosol)
   Genes: k141_84_90

104. Fatty acid  CoA ligase  6 acetylthiohexanoate transport via vectoral Co A coupling
   6 acetylthiohexanoic acid [periplasm] + ATP [cytosol] + CoA [cytosol] + H+ [periplasm] -> 6 Acetylthiohexanoyl CoA [cytosol] + AMP [cytosol] + H+ [cytosol] + Diphosphate [cytosol]
   Genes: k141_88_112

105. Acyl CoA dehydrogenase  6 acetylthiohexanoyl CoA
   6 Acetylthiohexanoyl CoA + FAD + 2 H+ <-> 6 acetylthiohex 2 enoyl CoA + FADH2  (cytosol)
   Genes: k141_233_80

106. 3 hydroxyacyl CoA dehydratase  3 hydroxy 6 acetylthiohexanoyl CoA
   6 acetylthiohex 2 enoyl CoA + H2O <-> 3 Hydroxy 6 acetylthiohexanoyl CoA  (cytosol)
   Genes: k141_282_75 or k141_84_91

107. 3 hydroxyacyl CoA dehydrogenase  3 oxo 6acetylthiohexanoyl CoA
   3 Hydroxy 6 acetylthiohexanoyl CoA + NAD+ -> 3 Oxo 6 acetylthiohexanoyl CoA + H+ + NADH  (cytosol)
   Genes: k141_84_91

108. Acetyl CoA C acyltransferase  3 oxo 6 acetylthiohexanoyl CoA
   3 Oxo 6 acetylthiohexanoyl CoA + CoA -> 4 Acetylthiobutanoyl CoA + Acetyl-CoA  (cytosol)
   Genes: k141_84_90 or k141_91_34

109. Acyl CoA dehydrogenase  4 acetylthiobutanoyl CoA
   4 Acetylthiobutanoyl CoA + FAD + 2 H+ <-> 4 acetylthiobut 2 enoyl CoA + FADH2  (cytosol)
   Genes: k141_233_80

110. 3 hydroxyacyl CoA dehydratase  3 hydroxy 4 acetylthiobutanoyl CoA
   4 acetylthiobut 2 enoyl CoA + H2O <-> 3 Hydroxy 4 acetylthiobutanyl CoA  (cytosol)
   Genes: k141_282_75 or k141_84_91

111. 3 hydroxyacyl CoA dehydrogenase  3 oxo  11Z  octadecenyl CoA
   3 hydroxy 11Z octadecenyl CoA + NAD+ -> 3 oxo 11Z octadecenyl CoA + H+ + NADH  (cytosol)
   Genes: k141_84_91

112. Acetyl CoA C acyltransferase  cis hexadec 9 enoyl CoA
   3 oxo 11Z octadecenyl CoA + CoA -> Acetyl-CoA + Hexadecenoyl-CoA (n-C16:1CoA)  (cytosol)
   Genes: k141_84_90 or k141_91_34

113. 3 hydroxyacyl CoA dehydrogenase  3 oxo  9Z  hexadecenyl CoA
   S 3 hydroxy 9Z hexadecenyl CoA + NAD+ -> 3 oxo 9Z hexadecenyl CoA + H+ + NADH  (cytosol)
   Genes: k141_84_91

114. Acetyl CoA C acyltransferase  cis tetradec 7 enoyl CoA
   3 oxo 9Z hexadecenyl CoA + CoA -> Acetyl-CoA + Tetradecenoyl-CoA (n-C14:1CoA)  (cytosol)
   Genes: k141_84_90 or k141_91_34

115. 3 hydroxyacyl CoA dehydrogenase  3 oxo  7Z  tetradecenyl CoA
   S 3 hydroxy 7Z tetradecenyl CoA + NAD+ -> 3 oxo 7Z tetradecenyl CoA + H+ + NADH  (cytosol)
   Genes: k141_84_91

116. Acetyl CoA C acyltransferase  cis dodedec 5 enoyl CoA  C121d5
   3 oxo 7Z tetradecenyl CoA + CoA -> Acetyl-CoA + Cis dodedec 5 enoyl CoA  (cytosol)
   Genes: k141_84_90 or k141_91_34

117. 3 hydroxyacyl CoA dehydrogenase  3 oxo  5Z  dodedecenyl CoA
   S 3 hydroxy 5Z dodedecenyl CoA + NAD+ -> 3 oxo 5Z dodedecenyl CoA + H+ + NADH  (cytosol)
   Genes: k141_84_91

118. Acetyl CoA C acyltransferase  cis dec 3 enoyl CoA  C101d3
   3 oxo 5Z dodedecenyl CoA + CoA -> Acetyl-CoA + 1-decanoyl-CoA  (cytosol)
   Genes: k141_84_90 or k141_91_34

119. Decenyl coa cis trans isomerization  cis dec 3 enoyl CoA
   1-decanoyl-CoA -> Trans-Dec-2-enoyl-CoA + H+  (cytosol)
   Genes: k141_84_91

120. 3 hydroxyacyl CoA dehydrogenase  3 oxo  9Z  octadecenyl CoA
   S 3 hydroxy 9Z octadecenyl CoA + NAD+ -> 3 oxo 9Z octadecenyl CoA + H+ + NADH  (cytosol)
   Genes: k141_84_91

121. Acetyl CoA C acyltransferase  cis hexadec 7 enoyl CoA
   3 oxo 9Z octadecenyl CoA + CoA -> Acetyl-CoA + Cis hexadec 7 enoyl CoA  (cytosol)
   Genes: k141_84_90 or k141_91_34

122. 3 hydroxyacyl CoA dehydrogenase  3 oxo  7Z  hexadecenyl CoA
   S 3 hydroxy 7Z hexadecenyl CoA + NAD+ -> 3 oxo 7Z hexadecenyl CoA + H+ + NADH  (cytosol)
   Genes: k141_84_91

123. Acetyl CoA C acyltransferase  cis tetradec 5 enoyl CoA
   3 oxo 7Z hexadecenyl CoA + CoA -> Acetyl-CoA + Cis tetradec 5 enoyl CoATetradecenoyl CoA n C141d5CoA  (cytosol)
   Genes: k141_84_90 or k141_91_34

124. 3 hydroxyacyl CoA dehydrogenase  3 oxo  5Z  tetradecenyl CoA
   3-hydroxy-(5Z)-dodecenoyl-CoA + NAD+ -> 3 oxo 5Z tetradecenyl CoA + H+ + NADH  (cytosol)
   Genes: k141_84_91

125. Acetyl CoA C acyltransferase  cis dodedec 3 enoyl CoA  C121d3
   3 oxo 5Z tetradecenyl CoA + CoA -> Acetyl-CoA + Cis dodedec 3 enoyl CoAdodedecenoyl CoA n C121d3CoA  (cytosol)
   Genes: k141_84_90 or k141_91_34

126. Dodecenyl coa cis trans isomerization  cis dodec 3 enoyl CoA
   Cis dodedec 3 enoyl CoAdodedecenoyl CoA n C121d3CoA -> Trans-Dodec-2-enoyl-CoA  (cytosol)
   Genes: k141_84_91

127. 3 hydroxyacyl CoA dehydrogenase  3 oxo  6Z  octadecenyl CoA
   S 3 hydroxy 6Z octadecenyl CoA + NAD+ -> 3 oxo 6Z octadecenyl CoA + H+ + NADH  (cytosol)
   Genes: k141_84_91

128. Acetyl CoA C acyltransferase  cis hexadec 4 enoyl CoA
   3 oxo 6Z octadecenyl CoA + CoA -> Acetyl-CoA + Cis hexadec 4 enoyl CoA  (cytosol)
   Genes: k141_84_90 or k141_91_34

129. 3 hydroxyacyl CoA dehydrogenase  3 oxo  4Z  hexadecenyl CoA
   S 3 hydroxy 4Z hexadecenyl CoA + NAD+ -> 3 oxo 4Z hexadecenyl CoA + H+ + NADH  (cytosol)
   Genes: k141_84_91

130. Acetyl CoA C acyltransferase  cis tetradec 2 enoyl CoA
   3 oxo 4Z hexadecenyl CoA + CoA -> Acetyl-CoA + Cis tetradec 2 enoyl CoATetradecenoyl CoA n C141 2Z CoA  (cytosol)
   Genes: k141_84_90 or k141_91_34

131. Cis trans enoyl CoA isomerase  cis tetradec 2 enoyl CoA
   Cis tetradec 2 enoyl CoATetradecenoyl CoA n C141 2Z CoA <-> Trans-Tetradec-2-enoyl-CoA  (cytosol)

132. 3 hydroxyacyl CoA dehydrogenase  3 oxo  9Z 12Z  octadec dienyl CoA
   S 3 hydroxy 9Z 12Z octadecedienyl CoA + NAD+ -> 3 oxo 9Z 12Z octadec dienyl CoA + H+ + NADH  (cytosol)
   Genes: k141_84_91

133. Acetyl CoA C acyltransferase  cis cis hexadec 7 10 dienoyl CoA
   3 oxo 9Z 12Z octadec dienyl CoA + CoA -> Acetyl-CoA + Cis cis hexadec 7 10 dienoyl CoA  (cytosol)
   Genes: k141_84_90 or k141_91_34

134. 3 hydroxyacyl CoA dehydrogenase  3 oxo  7Z 10Z  hexadec dienyl CoA
   3-hydroxy-(7Z,10Z)-hexadecadienoyl-CoA + NAD+ -> 3-oxo-(7Z,10Z)-hexadecadienoyl-CoA + H+ + NADH  (cytosol)
   Genes: k141_84_91

135. Acetyl CoA C acyltransferase  cis cis tetradec 5 8 dienoyl CoA
   3-oxo-(7Z,10Z)-hexadecadienoyl-CoA + CoA -> Acetyl-CoA + Cis cis tetradec 5 8 dienoyl CoA  (cytosol)
   Genes: k141_84_90 or k141_91_34

136. 3 hydroxyacyl CoA dehydrogenase  3 oxo  5Z 8Z  tetradec dienyl CoA
   S 3 hydroxy 5Z 8Z tetradecedienyl CoA + NAD+ -> 3 oxo 5Z 8Z tetradec dienyl CoA + H+ + NADH  (cytosol)
   Genes: k141_84_91

137. Acetyl CoA C acyltransferase  cis cis dodedec 3 6 dienoyl CoA
   3 oxo 5Z 8Z tetradec dienyl CoA + CoA -> Acetyl-CoA + Cis cis dodedec 3 6 dienoyl CoA  (cytosol)
   Genes: k141_84_90 or k141_91_34

138. Cis trans isomerization  cis trans isomerization  3Z 6Z dodec dienoyl CoA
   Cis cis dodedec 3 6 dienoyl CoA -> Trans cis dodedec 2 6 dienoyl CoA  (cytosol)
   Genes: k141_84_91

139. 3 hydroxyacyl CoA dehydrogenase  3 oxo  6Z  dodedecenyl CoA
   S 3 hydroxy 6Z dodedecenyl CoA + NAD+ -> 3 oxo 6Z dodedecenyl CoA + H+ + NADH  (cytosol)
   Genes: k141_84_91

140. Acetyl CoA C acyltransferase  4 cis decenoyl CoA
   3 oxo 6Z dodedecenyl CoA + CoA -> Acetyl-CoA + 4 cis decenoyl CoA  (cytosol)
   Genes: k141_84_90 or k141_91_34

141. 3 hydroxyacyl CoA dehydrogenase  3 oxo  4Z  decenyl CoA
   3 Hydroxy 4Z decenoyl CoA + NAD+ -> 3 oxo 4Z decenoyl CoA + H+ + NADH  (cytosol)
   Genes: k141_84_91